Lactobacillus jensenii 269-3 (Tjmoutinho/Lactobacillus): Fatty acid elongation
Organism: Lactobacillus jensenii
13 reactions and 2 genes.
The model file names no subsystems; reactions are grouped by the subsystem or pathway that their identifiers have in BiGG, VMH, KEGG or MetaCyc, so a group may be only a fragment of its pathway.

- NAD + (S)-3-Hydroxyhexadecanoyl-CoA <-> NADH + H+ + 3-Oxopalmitoyl-CoA in the cytosol. (S)-3-Hydroxyhexadecanoyl-CoA:NAD+ oxidoreductase (EC 1.1.1.211, 1.1.1.35), encoded by 596325_._3_._peg_._226 or 596325_._3_._peg_._226.
- Acetyl-CoA + Myristoyl-CoA <-> CoA + 3-Oxopalmitoyl-CoA in the cytosol. myristoyl-CoA:acetylCoA C-myristoyltransferase (EC 2.3.1.155, 2.3.1.16), encoded by 596325_._3_._peg_._575.
- Acetyl-CoA + Hexanoyl-CoA <-> CoA + 3-Oxooctanoyl-CoA in the cytosol. Hexanoyl-CoA:acetyl-CoA C-acyltransferase (EC 2.3.1.16), encoded by 596325_._3_._peg_._575.
- NAD + (S)-Hydroxyoctanoyl-CoA <-> NADH + H+ + 3-Oxooctanoyl-CoA in the cytosol. (S)-Hydroxyoctanoyl-CoA:NAD+ oxidoreductase (EC 1.1.1.211, 1.1.1.35), encoded by 596325_._3_._peg_._226 or 596325_._3_._peg_._226.
- NAD + (S)-3-Hydroxytetradecanoyl-CoA <-> NADH + H+ + 3-Oxotetradecanoyl-CoA in the cytosol. (S)-3-Hydroxytetradecanoyl-CoA:NAD+ oxidoreductase (EC 1.1.1.211, 1.1.1.35), encoded by 596325_._3_._peg_._226 or 596325_._3_._peg_._226.
- Acetyl-CoA + Lauroyl-CoA <-> CoA + 3-Oxotetradecanoyl-CoA in the cytosol. Lauroyl-CoA:acetyl-CoA C-acyltransferase (EC 2.3.1.16), encoded by 596325_._3_._peg_._575.
- NAD + (S)-Hydroxydecanoyl-CoA <-> NADH + H+ + 3-Oxodecanoyl-CoA in the cytosol. (S)-Hydroxydecanoyl-CoA:NAD+ oxidoreductase (EC 1.1.1.211, 1.1.1.35), encoded by 596325_._3_._peg_._226 or 596325_._3_._peg_._226.
- Acetyl-CoA + Octanoyl-CoA <-> CoA + 3-Oxodecanoyl-CoA in the cytosol. Octanoyl-CoA:acetyl-CoA C-acyltransferase (EC 2.3.1.16), encoded by 596325_._3_._peg_._575.
- Acetyl-CoA + Decanoyl-CoA <-> CoA + 3-Oxododecanoyl-CoA in the cytosol. Decanoyl-CoA:acetyl-CoA C-acyltransferase (EC 2.3.1.16), encoded by 596325_._3_._peg_._575.
- NAD + (S)-3-Hydroxydodecanoyl-CoA <-> NADH + H+ + 3-Oxododecanoyl-CoA in the cytosol. (S)-3-Hydroxydodecanoyl-CoA:NAD+ oxidoreductase (EC 1.1.1.211, 1.1.1.35), encoded by 596325_._3_._peg_._226 or 596325_._3_._peg_._226.
- NAD + (S)-3-Hydroxyacyl-CoA <-> NADH + H+ + 3-Oxoacyl-CoA in the cytosol. (3S)-3-Hydroxyacyl-CoA:NAD+ oxidoreductase (EC 1.1.1.-, 1.1.1.211, 1.1.1.35), encoded by 596325_._3_._peg_._226.
- NAD + (S)-Hydroxyhexanoyl-CoA <-> NADH + H+ + 3-Oxohexanoyl-CoA in the cytosol. (S)-Hydroxyhexanoyl-CoA:NAD+ oxidoreductase (EC 1.1.1.211, 1.1.1.35), encoded by 596325_._3_._peg_._226 or 596325_._3_._peg_._226.
- Acetyl-CoA + Butyryl-CoA <-> CoA + 3-Oxohexanoyl-CoA in the cytosol. butanoyl-CoA:acetyl-CoA C-butanoyltransferase (EC 2.3.1.16, 2.3.1.9), encoded by 596325_._3_._peg_._575 or 596325_._3_._peg_._575.

Genes: 596325_._3_._peg_._226, 596325_._3_._peg_._575